One subsystem of AGORA2 Mycobacterium abscessus 4S 0116 S, a genome-scale metabolic model of Mycobacterium abscessus 4S 0116 S, version 2.01: 23 reactions and 36 genes.
Reactions are grouped by the subsystem they have in other AGORA2 strains.

1. alcohol dehydrogenase (ethanol), EC 1.1.1.1, 1.1.1.71
   Ethanol + NAD+ <-> Acetaldehyde + H+ + NADH  (cytoplasm)
   Genes: HJ99_RS07115 or HJ99_RS00200 or HJ99_RS12300 or HJ99_RS07030 or HJ99_RS06270

2. Aldehyde Dehydrogenase (Acetaldehyde, NAD), EC 1.2.1.3, 1.2.1.5
   Acetaldehyde + H2O + NAD+ -> Acetate + 2 H+ + NADH  (cytoplasm)
   Genes: HJ99_RS06045 or HJ99_RS14745 or HJ99_RS00250 or HJ99_RS08440 or HJ99_RS15305 or HJ99_RS00790 or HJ99_RS22120 or HJ99_RS06615

3. Acetyl Coenzyme A Synthetase, EC 6.2.1.1
   Acetate + ATP + CoA -> Acetyl-CoA + AMP + Diphosphate  (cytoplasm)
   Genes: HJ99_RS02600

4. Enolase, EC 4.2.1.11
   D-Glycerate 2-phosphate <-> H2O + Phosphoenolpyruvate  (cytoplasm)
   Genes: 1001724.3.126_3.peg or 1001724.3.4123_3.peg

5. Pyruvate Kinase, EC 2.7.1.40
   ADP + H+ + Phosphoenolpyruvate -> ATP + Pyruvate  (cytoplasm)
   Genes: 1001724.3.1449_36.peg

6. glucose-1-phosphate adenylyltransferase, EC 2.7.7.27
   ATP + D-Glucose 1-phosphate + H+ -> ADP alpha-D-glucoside(2-) + Diphosphate  (cytoplasm)
   Genes: unknown gene and HJ99_RS21470

7. pyruvate dehydrogenase (dihydrolipoamide dehydrogenase), EC 1.8.1.4
   dihydrolipoamide + NAD+ -> H+ + lipoamide + NADH  (cytoplasm)
   Genes: HJ99_RS10805 or HJ99_RS08480

8. Phosphoenolpyruvate Carboxykinase (GTP), EC 4.1.1.32
   GTP + Oxaloacetate -> CO2 + GDP + Phosphoenolpyruvate  (cytoplasm)
   Genes: 1001724.3.1369_21.peg or 1001724.3.3413_21.peg

9. Phosphofructokinase, EC 2.7.1.11
   ATP + D-Tagatose 6-phosphate -> ADP + H+ + D-Tagatose 1,6-biphosphate  (cytoplasm)
   Genes: HJ99_RS12630

10. Phosphoglycerate Mutase, EC 5.4.2.1, 5.4.2.11, 5.4.2.12
   D-Glycerate 2-phosphate <-> 3-Phospho-D-glycerate  (cytoplasm)
   Genes: 1001724.3.2923_33.peg or 1001724.3.913_33.peg

11. Phosphoglycerate Kinase, EC 2.7.2.3
   3-Phospho-D-glycerate + ATP <-> 3-Phospho-D-glyceroyl phosphate + ADP  (cytoplasm)
   Genes: 1001724.3.1576_30.peg

12. Acylphosphatase, EC 3.6.1.7
   3-Phospho-D-glyceroyl phosphate + H2O -> 3-Phospho-D-glycerate + H+ + phosphate  (cytoplasm)
   Genes: HJ99_RS24095

13. Glyceraldehyde-3-Phosphate Dehydrogenase, EC 1.2.1.12, 1.2.1.59
   Glyceraldehyde 3-phosphate + NAD+ + phosphate <-> 3-Phospho-D-glyceroyl phosphate + H+ + NADH  (cytoplasm)
   Genes: 1001724.3.1577_11.peg

14. D-Glyceraldehyde-3-phosphate:NADP+ oxidoreductase(phosphorylating), EC 1.2.1.13, 1.2.1.59
   Glyceraldehyde 3-phosphate + NADP+ + phosphate <-> 3-Phospho-D-glyceroyl phosphate + H+ + NADPH  (cytoplasm)
   Genes: 1001724.3.3012_12.peg

15. Phosphoglucomutase, EC 5.4.2.2, 5.4.2.5, 5.4.2.8
   D-Glucose 1-phosphate <-> D-Glucose 6-phosphate  (cytoplasm)
   Genes: HJ99_RS11700

16. alpha-D-Glucose 6-phosphate ketol-isomerase, EC 5.3.1.9
   D-Glucose 6-phosphate <-> beta-D-glucose 6-phosphate  (cytoplasm)
   Genes: HJ99_RS22900

17. beta-D-Glucose 6-phosphate ketol-isomerase, EC 5.3.1.9
   beta-D-glucose 6-phosphate <-> D-Fructose 6-phosphate  (cytoplasm)
   Genes: HJ99_RS22900

18. Phosphofructokinase, EC 2.7.1.11
   ATP + D-Fructose 6-phosphate -> ADP + D-Fructose 1,6-bisphosphate + H+  (cytoplasm)
   Genes: 1001724.3.2142_22.peg

19. Fructose-Bisphosphate Aldolase, EC 4.1.2.13
   D-Fructose 1,6-bisphosphate <-> Dihydroxyacetone phosphate + Glyceraldehyde 3-phosphate  (cytoplasm)
   Genes: 1001724.3.3171_5.peg

20. Triose-Phosphate Isomerase, EC 5.3.1.1
   Dihydroxyacetone phosphate <-> Glyceraldehyde 3-phosphate  (cytoplasm)
   Genes: 1001724.3.1575_45.peg

21. Fructose-Bisphosphatase, EC 3.1.3.11
   D-Fructose 1,6-bisphosphate + H2O -> D-Fructose 6-phosphate + phosphate  (cytoplasm)
   Genes: 1001724.3.216_10.peg

22. Glucose-6-Phosphate Isomerase, EC 5.3.1.9
   D-Glucose 6-phosphate <-> D-Fructose 6-phosphate  (cytoplasm)
   Genes: 1001724.3.27_27.peg

23. D-Glyceraldehyde:NAD+ Oxidoreductase Ec:1.2.1.3
   D-Glyceraldehyde + H2O + NAD+ <-> D-glycerate + 2 H+ + NADH  (cytoplasm)
   Genes: HJ99_RS14745 or HJ99_RS06045 or HJ99_RS00790 or HJ99_RS22120 or HJ99_RS00250 or HJ99_RS08440 or HJ99_RS15305 or HJ99_RS06615

Subsystem: Glycolysis/gluconeogenesis